BiGG (Jingyi-Cai/OptME): Aldehyde degradation
Organism: an organism or community that the file does not name
5 reactions.
The model file names no subsystems; reactions are grouped by the subsystem or pathway that their identifiers have in BiGG, VMH, KEGG or MetaCyc, so a group may be only a fragment of its pathway.

- H2O + Heptanal + NAD+ => 2 H+ + Heptanoate + NADH in the cytosol. Aldehyde dehydrogenase (heptanal), no gene assigned.
- L-Carnitine + Heptanoyl-COA => CoA + Heptanoyl-l-carnitine in the cytosol. Carnitine acyltransferase (C7:0), no gene assigned.
- H2O + Hexadecenal + NAD+ => 2 H+ + (E)-hexadec-2-enoate + NADH in the cytosol. Aldehyde dehydrogenase (trans-hexadec-2-enal), no gene assigned.
- ATP + CoA + (E)-hexadec-2-enoate => AMP + (E)-hexadec-2-enoyl-CoA + Diphosphate in the cytosol. Acyl-CoA synthetase (16:1(2E)), no gene assigned.
- L-Carnitine + (E)-hexadec-2-enoyl-CoA => CoA + (2E)-hexadecenoyl-l-carnitine in the cytosol. Carnitine acyltransferase (C16:1(2E)), no gene assigned.